Metabolic pathways - Arabidopsis lyrata (lyrate rockcress) (part 4 of 13)
KEGG pathway aly01100
Organism: Arabidopsis lyrata (lyrate rockcress) (Eukaryotes > Plants > Eudicots > Mustard family)
Projected from a reference pathway through KEGG orthologs, so not all of it need apply to this organism.
Only part of this genome's gene assignments is listed here.

[Lysine biosynthesis, DAP aminotransferase pathway, aspartate => lysine (module M00527, complete in this genome)]
Step 5: 2,3,4,5-Tetrahydrodipicolinate <=> LL-2,6-Diaminoheptanedioate. LL-2,6-Diaminoheptanedioate + 2-Oxoglutarate <=> 2,3,4,5-Tetrahydrodipicolinate + L-Glutamate + H2O (R07613, EC 2.6.1.83). Catalysed by LL-diaminopimelate aminotransferase: 9305271, 9319879.
Step 6: LL-2,6-Diaminoheptanedioate <=> meso-2,6-Diaminoheptanedioate (R02735, EC 5.1.1.7). Catalysed by diaminopimelate epimerase: 9313996.
Step 7: meso-2,6-Diaminoheptanedioate <=> L-Lysine. meso-2,6-Diaminoheptanedioate <=> L-Lysine + CO2 (R00451, EC 4.1.1.20). Catalysed by diaminopimelate decarboxylase: 9307573, 9321108.

[Deoxyribonucleotide biosynthesis, ADP/GDP/CDP/UDP => dATP/dGTP/dCTP/dUTP (module M00053, complete in this genome)]
Step 1: ADP <=> dADP. dADP + Thioredoxin disulfide + H2O <=> Thioredoxin + ADP (R02017, EC 1.17.4.1). Catalysed by ribonucleoside-diphosphate reductase subunit M1: 9302917, 9314640, 9324272; ribonucleoside-diphosphate reductase subunit M2: 9306735, 9313084, 9321638.
Step 2: dADP <=> dATP. ATP + dADP <=> ADP + dATP (R01137, EC 2.7.4.6). Catalysed by nucleoside-diphosphate kinase: 9300921, 9308510, 9310729.
Step 3: New starting compound: GDP <=> dGDP. dGDP + Thioredoxin disulfide + H2O <=> GDP + Thioredoxin (R02019, EC 1.17.4.1). Catalysed by ribonucleoside-diphosphate reductase subunit M1: 9302917, 9314640, 9324272; ribonucleoside-diphosphate reductase subunit M2: 9306735, 9313084, 9321638.
Step 4: dGDP <=> dGTP. ATP + dGDP <=> ADP + dGTP (R01857, EC 2.7.4.6). Catalysed by nucleoside-diphosphate kinase: 9300921, 9308510, 9310729.
Step 5: New starting compound: CDP <=> dCDP. dCDP + Thioredoxin disulfide + H2O <=> Thioredoxin + CDP (R02024, EC 1.17.4.1). Catalysed by ribonucleoside-diphosphate reductase subunit M1: 9302917, 9314640, 9324272; ribonucleoside-diphosphate reductase subunit M2: 9306735, 9313084, 9321638.
Step 6: dCDP <=> dCTP. ATP + dCDP <=> ADP + dCTP (R02326, EC 2.7.4.6). Catalysed by nucleoside-diphosphate kinase: 9300921, 9308510, 9310729.
Step 7: New starting compound: UDP <=> dUDP. dUDP + Thioredoxin disulfide + H2O <=> Thioredoxin + UDP (R02018, EC 1.17.4.1). Catalysed by ribonucleoside-diphosphate reductase subunit M1: 9302917, 9314640, 9324272; ribonucleoside-diphosphate reductase subunit M2: 9306735, 9313084, 9321638.
Step 8: dUDP <=> dUTP. ATP + dUDP <=> ADP + dUTP (R02331, EC 2.7.4.6). Catalysed by nucleoside-diphosphate kinase: 9300921, 9308510, 9310729.

[Ascorbate biosynthesis, plants, fructose-6P => ascorbate (module M00114, complete in this genome)]
Step 1: D-Fructose 6-phosphate <=> D-Mannose 6-phosphate. D-Mannose 6-phosphate <=> D-Fructose 6-phosphate (R00772, EC 5.3.1.8). Catalysed by mannose-6-phosphate isomerase: 9318306, 9323164.
Step 2: D-Mannose 6-phosphate <=> D-Mannose 1-phosphate (R01818, EC 5.4.2.8). Catalysed by phosphomannomutase: 9318100.
Step 3: D-Mannose 1-phosphate <=> GDP-mannose. GTP + D-Mannose 1-phosphate <=> Diphosphate + GDP-mannose (R00885, EC 2.7.7.13). Catalysed by mannose-1-phosphate guanylyltransferase: 9305442, 9317743, 9321832, 9323629.
Step 4: GDP-mannose <=> GDP-L-galactose (R00889, EC 5.1.3.18). Catalysed by GDP-D-mannose 3', 5'-epimerase: 9308399.
Step 5: GDP-L-galactose <=> beta-L-Galactose 1-phosphate. GDP-L-galactose + D-Mannose 1-phosphate <=> beta-L-Galactose 1-phosphate + GDP-mannose (R07678, EC 2.7.7.69). Catalysed by GDP-L-galactose phosphorylase: 9300451, 9303610.
Step 6: beta-L-Galactose 1-phosphate <=> L-Galactose. beta-L-Galactose 1-phosphate + H2O <=> L-Galactose + Orthophosphate (R07674, EC 3.1.3.93). Catalysed by inositol-phosphate phosphatase / L-galactose 1-phosphate phosphatase: 9320409; inositol-phosphate phosphatase / L-galactose 1-phosphate phosphatase / histidinol-phosphatase: 9304959.
Step 7: L-Galactose <=> L-Galactono-1,4-lactone. L-Galactose + NAD+ <=> L-Galactono-1,4-lactone + NADH + H+ (R07675, EC 1.1.1.316). Catalysed by L-galactose dehydrogenase: 9303236.
Step 8: L-Galactono-1,4-lactone <=> Ascorbate. L-Galactono-1,4-lactone + 2 Ferricytochrome c <=> Ascorbate + 2 Ferrocytochrome c + 2 H+ (R00640, EC 1.3.2.3). Catalysed by L-galactono-1,4-lactone dehydrogenase: 9313653.

[Gibberellin A12 biosynthesis, plants, GAPP => GA12 (module M00927, complete in this genome)]
Step 1: Geranylgeranyl diphosphate <=> ent-Copalyl diphosphate (R02068, EC 5.5.1.13). Catalysed by ent-copalyl diphosphate synthase: 9310964.
Step 2: ent-Copalyl diphosphate <=> ent-Kaurene. ent-Copalyl diphosphate <=> ent-Kaurene + Diphosphate (R05092, EC 4.2.3.19). Catalysed by ent-kaurene synthase: 9323851.
Step 3: ent-Kaurene <=> Kaur-16-en-18-ol. ent-Kaurene + [Reduced NADPH---hemoprotein reductase] + Oxygen <=> Kaur-16-en-18-ol + [Oxidized NADPH---hemoprotein reductase] + H2O (R06291, EC 1.14.14.86). Catalysed by ent-kaurene oxidase: 9308254.
Step 4: Kaur-16-en-18-ol <=> Kaur-16-en-18-al. Kaur-16-en-18-ol + [Reduced NADPH---hemoprotein reductase] + Oxygen <=> Kaur-16-en-18-al + [Oxidized NADPH---hemoprotein reductase] + 2 H2O (R06292, EC 1.14.14.86). Catalysed by ent-kaurene oxidase: 9308254.
Step 5: Kaur-16-en-18-al <=> Kaur-16-en-18-oic acid. Kaur-16-en-18-al + [Reduced NADPH---hemoprotein reductase] + Oxygen <=> Kaur-16-en-18-oic acid + [Oxidized NADPH---hemoprotein reductase] + H2O (R06293, EC 1.14.14.86). Catalysed by ent-kaurene oxidase: 9308254.
Step 6: Kaur-16-en-18-oic acid <=> ent-7alpha-Hydroxykaur-16-en-19-oic acid. Kaur-16-en-18-oic acid + [Reduced NADPH---hemoprotein reductase] + Oxygen <=> ent-7alpha-Hydroxykaur-16-en-19-oic acid + [Oxidized NADPH---hemoprotein reductase] + H2O (R06294, EC 1.14.14.107). Catalysed by ent-kaurenoic acid monooxygenase: 9315456, 9328332.
Step 7: ent-7alpha-Hydroxykaur-16-en-19-oic acid <=> Gibberellin A12 aldehyde. ent-7alpha-Hydroxykaur-16-en-19-oic acid + [Reduced NADPH---hemoprotein reductase] + Oxygen <=> Gibberellin A12 aldehyde + [Oxidized NADPH---hemoprotein reductase] + 2 H2O (R06295, EC 1.14.14.107). Catalysed by ent-kaurenoic acid monooxygenase: 9315456, 9328332.
Step 8: Gibberellin A12 aldehyde <=> Gibberellin A12. Gibberellin A12 aldehyde + [Reduced NADPH---hemoprotein reductase] + Oxygen <=> Gibberellin A12 + [Oxidized NADPH---hemoprotein reductase] + H2O (R06297, EC 1.14.14.107). Catalysed by ent-kaurenoic acid monooxygenase: 9315456, 9328332.

[Gibberellin A4/A1 biosynthesis, plants, GA12/GA53 => GA4/GA1 (module M00928, complete in this genome)]
Step 1: Gibberellin A12 <=> Gibberellin A15 open lactone. Gibberellin A12 + 2-Oxoglutarate + Oxygen <=> Gibberellin A15 open lactone + Succinate + CO2 (R06322, EC 1.14.11.12). Catalysed by gibberellin-44 dioxygenase: 9300210, 9305743, 9307327, 9330038.
Step 2: Gibberellin A15 open lactone <=> Gibberellin A24. Gibberellin A15 open lactone + 2-Oxoglutarate + Oxygen <=> Gibberellin A24 + Succinate + CO2 + H2O (R06323, EC 1.14.11.12). Catalysed by gibberellin-44 dioxygenase: 9300210, 9305743, 9307327, 9330038.
Step 3: Gibberellin A24 <=> Gibberellin A9. Gibberellin A24 <=> Gibberellin A9 + CO2 (R06326, EC 1.14.11.12). Catalysed by gibberellin-44 dioxygenase: 9300210, 9305743, 9307327, 9330038.
Step 4: Gibberellin A9 <=> Gibberellin A4. Gibberellin A9 + 2-Oxoglutarate + Oxygen <=> Gibberellin A4 + Succinate + CO2 (R06336, EC 1.14.11.15). Catalysed by gibberellin 3beta-dioxygenase: 9305943, 9323899, 9323900, 9326172.
Step 5: New starting compound: Gibberellin A53 <=> Gibberellin A44 diacid. Gibberellin A53 + 2-Oxoglutarate + Oxygen <=> Gibberellin A44 diacid + Succinate + CO2 (R05097, EC 1.14.11.12). Catalysed by gibberellin-44 dioxygenase: 9300210, 9305743, 9307327, 9330038.
Step 6: Gibberellin A44 diacid <=> Gibberellin A19. Gibberellin A44 diacid + 2-Oxoglutarate + Oxygen <=> Gibberellin A19 + Succinate + CO2 + H2O (R03806, EC 1.14.11.12). Catalysed by gibberellin-44 dioxygenase: 9300210, 9305743, 9307327, 9330038.
Step 7: Gibberellin A19 <=> Gibberellin A20. Gibberellin A19 + 2 2-Oxoglutarate + 2 Oxygen <=> Gibberellin A20 + 3 CO2 + 2 Succinate + H2O (R03807, EC 1.14.11.12). Catalysed by gibberellin-44 dioxygenase: 9300210, 9305743, 9307327, 9330038.
Step 8: Gibberellin A20 <=> Gibberellin A1. Gibberellin A20 + 2-Oxoglutarate + Oxygen <=> Gibberellin A1 + Succinate + CO2 (R03009, EC 1.14.11.15). Catalysed by gibberellin 3beta-dioxygenase: 9305943, 9323899, 9323900, 9326172.

[Shikimate pathway, phosphoenolpyruvate + erythrose-4P => chorismate (module M00022, complete in this genome)]
Step 1: Phosphoenolpyruvate + D-Erythrose 4-phosphate <=> 2-Dehydro-3-deoxy-D-arabino-heptonate 7-phosphate. Phosphoenolpyruvate + D-Erythrose 4-phosphate + H2O <=> 2-Dehydro-3-deoxy-D-arabino-heptonate 7-phosphate + Orthophosphate (R01826, EC 2.5.1.54). Catalysed by 3-deoxy-7-phosphoheptulonate synthase: 9305009, 9305283, 9329286.
Step 2: 2-Dehydro-3-deoxy-D-arabino-heptonate 7-phosphate <=> 3-Dehydroquinate. 2-Dehydro-3-deoxy-D-arabino-heptonate 7-phosphate <=> 3-Dehydroquinate + Orthophosphate (R03083, EC 4.2.3.4). Catalysed by 3-dehydroquinate synthase: 9302845.
Step 3: 3-Dehydroquinate <=> 3-Dehydroshikimate. 3-Dehydroquinate <=> 3-Dehydroshikimate + H2O (R03084, EC 4.2.1.10). Catalysed by 3-dehydroquinate dehydratase / shikimate dehydrogenase: 9320639.
Step 4: 3-Dehydroshikimate <=> Shikimate. Shikimate + NADP+ <=> 3-Dehydroshikimate + NADPH + H+ (R02413, EC 1.1.1.25). Catalysed by 3-dehydroquinate dehydratase / shikimate dehydrogenase: 9320639.
Step 5: Shikimate <=> Shikimate 3-phosphate. ATP + Shikimate <=> ADP + Shikimate 3-phosphate (R02412, EC 2.7.1.71). Catalysed by shikimate kinase: 9304984, 9316476.
Step 6: Shikimate 3-phosphate <=> 5-O-(1-Carboxyvinyl)-3-phosphoshikimate. Phosphoenolpyruvate + Shikimate 3-phosphate <=> Orthophosphate + 5-O-(1-Carboxyvinyl)-3-phosphoshikimate (R03460, EC 2.5.1.19). Catalysed by 3-phosphoshikimate 1-carboxyvinyltransferase: 9316237, 9330202.
Step 7: 5-O-(1-Carboxyvinyl)-3-phosphoshikimate <=> Chorismate. 5-O-(1-Carboxyvinyl)-3-phosphoshikimate <=> Chorismate + Orthophosphate (R01714, EC 4.2.3.5). Catalysed by chorismate synthase: 9327520.

[C5 isoprenoid biosynthesis, mevalonate pathway (module M00095, complete in this genome)]
Step 1: Acetyl-CoA <=> Acetoacetyl-CoA. Reaction R00238 (9299401, 9299957, 9300002, 9317332, 9328300), as in step 28 of module M00087.
Step 2: Acetoacetyl-CoA + Acetyl-CoA <=> (S)-3-Hydroxy-3-methylglutaryl-CoA. (S)-3-Hydroxy-3-methylglutaryl-CoA + CoA <=> Acetyl-CoA + H2O + Acetoacetyl-CoA (R01978, EC 2.3.3.10). Catalysed by hydroxymethylglutaryl-CoA synthase: 9308696.
Step 3: (S)-3-Hydroxy-3-methylglutaryl-CoA <=> (R)-Mevalonate. (R)-Mevalonate + CoA + 2 NADP+ <=> (S)-3-Hydroxy-3-methylglutaryl-CoA + 2 NADPH + 2 H+ (R02082, EC 1.1.1.34). Catalysed by hydroxymethylglutaryl-CoA reductase (NADPH): 9320120, 9325151.
Step 4: (R)-Mevalonate <=> (R)-5-Phosphomevalonate. ATP + (R)-Mevalonate <=> ADP + (R)-5-Phosphomevalonate (R02245, EC 2.7.1.36). Catalysed by mevalonate kinase: 9308340.
Step 5: (R)-5-Phosphomevalonate <=> (R)-5-Diphosphomevalonate. ATP + (R)-5-Phosphomevalonate <=> ADP + (R)-5-Diphosphomevalonate (R03245, EC 2.7.4.2). Catalysed by phosphomevalonate kinase: 9327018.
Step 6: (R)-5-Diphosphomevalonate <=> Isopentenyl diphosphate. ATP + (R)-5-Diphosphomevalonate <=> ADP + Orthophosphate + Isopentenyl diphosphate + CO2 (R01121, EC 4.1.1.33). Catalysed by diphosphomevalonate decarboxylase: 9312318, 9315829.
Step 7: Isopentenyl diphosphate <=> Dimethylallyl diphosphate. Reaction R01123 (9307787, 9320405), as in step 8 of module M00096.

[Tryptophan biosynthesis, chorismate => tryptophan (module M00023, complete in this genome)]
Step 1: Chorismate <=> Anthranilate. Chorismate + Ammonia <=> Anthranilate + Pyruvate + H2O (R00985, EC 4.1.3.27). Catalysed by anthranilate synthase component I: 9307249, 9314118, 9315295; anthranilate synthase component II: 9298622, 9311187, 9315014, 9326758. Alternatively: Chorismate + L-Glutamine <=> Anthranilate + Pyruvate + L-Glutamate (R00986, EC 4.1.3.27). Catalysed by anthranilate synthase component I: 9307249, 9314118, 9315295; anthranilate synthase component II: 9298622, 9311187, 9315014, 9326758.
Step 2: Anthranilate <=> N-(5-Phospho-D-ribosyl)anthranilate. N-(5-Phospho-D-ribosyl)anthranilate + Diphosphate <=> Anthranilate + 5-Phospho-alpha-D-ribose 1-diphosphate (R01073, EC 2.4.2.18). Catalysed by anthranilate phosphoribosyltransferase: 9307862, 9316862.
Step 3: N-(5-Phospho-D-ribosyl)anthranilate <=> 1-(2-Carboxyphenylamino)-1-deoxy-D-ribulose 5-phosphate (R03509, EC 5.3.1.24). Catalysed by phosphoribosylanthranilate isomerase: 9307242.
Step 4: 1-(2-Carboxyphenylamino)-1-deoxy-D-ribulose 5-phosphate <=> Indoleglycerol phosphate. 1-(2-Carboxyphenylamino)-1-deoxy-D-ribulose 5-phosphate <=> Indoleglycerol phosphate + CO2 + H2O (R03508, EC 4.1.1.48). Catalysed by indole-3-glycerol phosphate synthase: 9299956, 9301696, 9321818.
Step 5: Indoleglycerol phosphate <=> L-Tryptophan. L-Serine + Indoleglycerol phosphate <=> L-Tryptophan + D-Glyceraldehyde 3-phosphate + H2O (R02722, EC 4.2.1.20). Catalysed by tryptophan synthase alpha chain: 9308898, 9314060; tryptophan synthase beta chain: 9300432, 9305652, 9328714; tryptophan synthase beta chain: 9306906.

[Ornithine biosynthesis, glutamate => ornithine (module M00028, complete in this genome)]
Step 1: L-Glutamate <=> N-Acetyl-L-glutamate. Acetyl-CoA + L-Glutamate <=> CoA + N-Acetyl-L-glutamate (R00259, EC 2.3.1.1). Catalysed by glutamate N-acetyltransferase / amino-acid N-acetyltransferase: 9315748; amino-acid N-acetyltransferase: 9305048, 9314709.
Step 2: N-Acetyl-L-glutamate <=> N-Acetyl-L-glutamate 5-phosphate. ATP + N-Acetyl-L-glutamate <=> ADP + N-Acetyl-L-glutamate 5-phosphate (R02649, EC 2.7.2.8). Catalysed by acetylglutamate kinase: 9312493.
Step 3: N-Acetyl-L-glutamate 5-phosphate <=> N-Acetyl-L-glutamate 5-semialdehyde. N-Acetyl-L-glutamate 5-semialdehyde + Orthophosphate + NADP+ <=> N-Acetyl-L-glutamate 5-phosphate + NADPH + H+ (R03443, EC 1.2.1.38). Catalysed by N-acetyl-gamma-glutamyl-phosphate reductase: 9320030.
Step 4: N-Acetyl-L-glutamate 5-semialdehyde <=> N-Acetylornithine. N-Acetylornithine + 2-Oxoglutarate <=> N-Acetyl-L-glutamate 5-semialdehyde + L-Glutamate (R02283, EC 2.6.1.11). Catalysed by acetylornithine aminotransferase: 9323883.
Step 5: N-Acetylornithine <=> L-Ornithine. N-Acetylornithine + H2O <=> Acetate + L-Ornithine (R00669, EC 3.5.1.14, 3.5.1.16). Catalysed by acetylornithine deacetylase: 9304107; aminoacylase: 9304911, 9315618, 9317463, 9330044, 9330057. Alternatively: N-Acetylornithine + L-Glutamate <=> L-Ornithine + N-Acetyl-L-glutamate (R02282, EC 2.3.1.35). Catalysed by glutamate N-acetyltransferase / amino-acid N-acetyltransferase: 9315748.

[Pyrimidine degradation, uracil => beta-alanine, thymine => 3-aminoisobutanoate (module M00046, complete in this genome)]
Step 1: Uracil <=> 5,6-Dihydrouracil. 5,6-Dihydrouracil + NADP+ <=> Uracil + NADPH + H+ (R00978, EC 1.3.1.2). Catalysed by dihydropyrimidine dehydrogenase (NADP+): 9321297.
Step 2: 5,6-Dihydrouracil <=> 3-Ureidopropionate. 5,6-Dihydrouracil + H2O <=> 3-Ureidopropionate (R02269, EC 3.5.2.2). Catalysed by dihydropyrimidinase: 9307588.
Step 3: 3-Ureidopropionate <=> beta-Alanine. 3-Ureidopropionate + H2O <=> beta-Alanine + CO2 + Ammonia (R00905, EC 3.5.1.6). Catalysed by beta-ureidopropionase: 9302685.
Step 4: New starting compound: Thymine <=> (R)-5,6-Dihydrothymine. (R)-5,6-Dihydrothymine + NADP+ <=> Thymine + NADPH + H+ (R01415, EC 1.3.1.2). Catalysed by dihydropyrimidine dehydrogenase (NADP+): 9321297.
Step 5: (R)-5,6-Dihydrothymine <=> (R)-3-Ureidoisobutyrate. (R)-5,6-Dihydrothymine + H2O <=> (R)-3-Ureidoisobutyrate (R03055, EC 3.5.2.2). Catalysed by dihydropyrimidinase: 9307588.
Step 6: (R)-3-Ureidoisobutyrate <=> (R)-3-Amino-2-methylpropanoate. (R)-3-Ureidoisobutyrate + H2O <=> (R)-3-Amino-2-methylpropanoate + CO2 + Ammonia (R04666, EC 3.5.1.6). Catalysed by beta-ureidopropionase: 9302685.

[Glyoxylate cycle (module M00012, complete in this genome)]
Step 1: Acetyl-CoA + Oxaloacetate <=> Citrate. Reaction R00351 (9312603, 9314305, 9314306, 9316174, 9317939), as in step 1 of module M00009.
Step 2: Citrate <=> cis-Aconitate. Reaction R01325 (110229838, 9303604, 9305129, 9306509, 9319771), as in step 2 of module M00009.
Step 3: cis-Aconitate <=> Isocitrate. Reaction R01900 (110229838, 9303604, 9305129, 9306509, 9319771), as in step 2 of module M00009.
Step 4: Isocitrate <=> Glyoxylate. Isocitrate <=> Succinate + Glyoxylate (R00479, EC 4.1.3.1). Catalysed by isocitrate/methylisocitrate lyase: 9319383.
Step 5: Acetyl-CoA + Glyoxylate <=> (S)-Malate. (S)-Malate + CoA <=> Acetyl-CoA + H2O + Glyoxylate (R00472, EC 2.3.3.9). Catalysed by malate synthase: 9309187.
Step 6: (S)-Malate <=> Oxaloacetate. Reaction R00342 (9299740, 9302237, 9328278, 9309482, 9311912, 9314701, 9318975, 9330491), as in step 10 of module M00009.

[C4-dicarboxylic acid cycle, NAD - malic enzyme type (module M00171, complete in this genome)]
Step 1: Phosphoenolpyruvate <=> Oxaloacetate. Orthophosphate + Oxaloacetate <=> H2O + Phosphoenolpyruvate + CO2 (R00345, EC 4.1.1.31). Catalysed by phosphoenolpyruvate carboxylase: 9316063, 9318970, 9323269, 9326740, 9327804.
Step 2: Oxaloacetate <=> L-Aspartate. L-Aspartate + 2-Oxoglutarate <=> Oxaloacetate + L-Glutamate (R00355, EC 2.6.1.1). Catalysed by aspartate aminotransferase, chloroplastic: 9305371; aspartate aminotransferase, cytoplasmic: 9307549, 9307962, 9322519; aspartate aminotransferase, mitochondrial: 9317213.
Step 3: L-Aspartate <=> Oxaloacetate. Reaction R00355 (9305371, 9307549, 9307962, 9322519, 9317213), as in step 2 of module M00171.
Step 4: Oxaloacetate <=> (S)-Malate. Reaction R00342 (9299740, 9302237, 9328278, 9309482, 9311912, 9314701, 9318975, 9330491), as in step 10 of module M00009.
Step 5: (S)-Malate <=> Pyruvate. (S)-Malate + NAD+ <=> Pyruvate + CO2 + NADH + H+ (R00214, EC 1.1.1.39). Catalysed by malate dehydrogenase (decarboxylating): 9309009, 9319868.
Step 6: Pyruvate <=> L-Alanine. L-Alanine + 2-Oxoglutarate <=> Pyruvate + L-Glutamate (R00258, EC 2.6.1.2). Catalysed by alanine transaminase: 9324933, 9326279; glutamate--glyoxylate aminotransferase: 9323376, 9329338.
Step 7: L-Alanine <=> Pyruvate. Reaction R00258 (9324933, 9326279, 9323376, 9329338), as in step 6 of module M00171.
Step 8: Pyruvate <=> Phosphoenolpyruvate. ATP + Pyruvate + Orthophosphate <=> AMP + Phosphoenolpyruvate + Diphosphate (R00206, EC 2.7.9.1). Catalysed by pyruvate, orthophosphate dikinase: 9306304.

[Pyrimidine deoxyribonucleotide biosynthesis, UDP => dTTP (module M00938, complete in this genome)]
Step 1: UDP <=> dUDP. Reaction R02018 (9302917, 9314640, 9324272, 9306735, 9313084, 9321638), as in step 7 of module M00053.
Step 2: dUDP <=> dUTP. Reaction R02331 (9300921, 9308510, 9310729), as in step 8 of module M00053.
Step 3: dUTP <=> dUMP. dUTP + H2O <=> dUMP + Diphosphate (R02100, EC 3.6.1.23). Catalysed by dUTP diphosphatase: 9311889.
Step 4: dUMP <=> dTMP. dUMP + 5,10-Methylenetetrahydrofolate <=> Dihydrofolate + dTMP (R02101, EC 2.1.1.45). Catalysed by dihydrofolate reductase / thymidylate synthase: 9305209, 9316457, 9322288.
Step 5: dTMP <=> dTDP. ATP + dTMP <=> ADP + dTDP (R02094, EC 2.7.4.9). Catalysed by dTMP kinase: 9300711.
Step 6: dTDP <=> dTTP. ATP + dTDP <=> ADP + dTTP (R02093, EC 2.7.4.6). Catalysed by nucleoside-diphosphate kinase: 9300921, 9308510, 9310729.

[Thiamine biosynthesis, plants, AIR (+ NAD+) => TMP/thiamine/TPP (module M00897, complete in this genome)]
Step 1: Glycine + NAD+ <=> ADP-5-ethyl-4-methylthiazole-2-carboxylate. NAD+ + Glycine + [Protein]-L-cysteine <=> ADP-5-ethyl-4-methylthiazole-2-carboxylate + Nicotinamide + [Protein]-dehydroalanine + 3 H2O (R10685, EC 2.4.2.60). Catalysed by cysteine-dependent adenosine diphosphate thiazole synthase: 9300430.
Step 2: ADP-5-ethyl-4-methylthiazole-2-carboxylate <=> 2-(2-Carboxy-4-methylthiazol-5-yl)ethyl phosphate. Reaction R10711.
Step 3: New starting compound: Aminoimidazole ribotide <=> 4-Amino-2-methyl-5-(phosphooxymethyl)pyrimidine. Aminoimidazole ribotide + S-Adenosyl-L-methionine <=> 4-Amino-2-methyl-5-(phosphooxymethyl)pyrimidine + 5'-Deoxyadenosine + L-Methionine + Formate + CO (R03472, EC 4.1.99.17). Catalysed by phosphomethylpyrimidine synthase: 9317129.
Step 4: 4-Amino-2-methyl-5-(phosphooxymethyl)pyrimidine <=> 4-Amino-5-hydroxymethyl-2-methylpyrimidine diphosphate. ATP + 4-Amino-2-methyl-5-(phosphooxymethyl)pyrimidine <=> ADP + 4-Amino-5-hydroxymethyl-2-methylpyrimidine diphosphate (R04509, EC 2.7.4.7). Catalysed by hydroxymethylpyrimidine kinase / phosphomethylpyrimidine kinase / thiamine-phosphate diphosphorylase: 9326608.
Step 5: 4-Amino-5-hydroxymethyl-2-methylpyrimidine diphosphate + 2-(2-Carboxy-4-methylthiazol-5-yl)ethyl phosphate <=> Thiamin monophosphate. 4-Amino-5-hydroxymethyl-2-methylpyrimidine diphosphate + 2-(2-Carboxy-4-methylthiazol-5-yl)ethyl phosphate <=> Thiamin monophosphate + Diphosphate + CO2 (R10712, EC 2.5.1.3). Catalysed by hydroxymethylpyrimidine kinase / phosphomethylpyrimidine kinase / thiamine-phosphate diphosphorylase: 9326608.
Step 6: Thiamin monophosphate <=> Thiamine. Thiamin monophosphate + H2O <=> Thiamine + Orthophosphate (R02135, EC 3.1.3.100). Catalysed by ribosome biogenesis GTPase / thiamine phosphate phosphatase: 9323187, 9323188; thiamine phosphate phosphatase / amino-HMP aminohydrolase: 9306469.
Step 7: Thiamine <=> Thiamin diphosphate. ATP + Thiamine <=> AMP + Thiamin diphosphate (R00619, EC 2.7.6.2). Catalysed by thiamine pyrophosphokinase: 9328194.

[Guanine ribonucleotide biosynthesis, IMP => GDP,GTP (module M00050, complete in this genome)]
Step 1: IMP <=> Xanthosine 5'-phosphate. IMP + NAD+ + H2O <=> Xanthosine 5'-phosphate + NADH + H+ (R01130, EC 1.1.1.205). Catalysed by IMP dehydrogenase: 9323852, 9328966.
Step 2: Xanthosine 5'-phosphate <=> GMP. ATP + Xanthosine 5'-phosphate + Ammonia <=> AMP + Diphosphate + GMP (R01230, EC 6.3.5.2). Catalysed by GMP synthase (glutamine-hydrolysing): 9322460. Alternatively: ATP + Xanthosine 5'-phosphate + L-Glutamine + H2O <=> AMP + Diphosphate + GMP + L-Glutamate (R01231, EC 6.3.5.2). Catalysed by GMP synthase (glutamine-hydrolysing): 9322460.
Step 3: GMP <=> GDP. ATP + GMP <=> ADP + GDP (R00332, EC 2.7.4.8). Catalysed by guanylate kinase: 9314230, 9317873, 9320630.
Step 4: GDP <=> GTP. ATP + GDP <=> ADP + GTP (R00330, EC 2.7.4.6). Catalysed by nucleoside-diphosphate kinase: 9300921, 9308510, 9310729.

[Pyrimidine ribonucleotide biosynthesis, UMP => UDP/UTP,CDP/CTP (module M00052, complete in this genome)]
Step 1: UMP <=> UDP. ATP + UMP <=> ADP + UDP (R00158, EC 2.7.4.14, 2.7.4.22). Catalysed by uridylate kinase: 9321338, 9321339; UMP-CMP kinase: 9303689, 9310379, 9314389.
Step 2: UDP <=> UTP. ATP + UDP <=> ADP + UTP (R00156, EC 2.7.4.6). Catalysed by nucleoside-diphosphate kinase: 9300921, 9308510, 9310729.
Step 3: UTP <=> CTP. ATP + UTP + Ammonia <=> ADP + Orthophosphate + CTP (R00571, EC 6.3.4.2). Catalysed by CTP synthase: 9306010, 9308925, 9317430, 9318852, 9329710. Alternatively: ATP + UTP + L-Glutamine + H2O <=> ADP + Orthophosphate + CTP + L-Glutamate (R00573, EC 6.3.4.2). Catalysed by CTP synthase: 9306010, 9308925, 9317430, 9318852, 9329710.
Step 4: CTP <=> CDP. ATP + CDP <=> ADP + CTP (R00570, EC 2.7.4.6). Catalysed by nucleoside-diphosphate kinase: 9300921, 9308510, 9310729.

[Flavanone biosynthesis, phenylalanine => naringenin (module M00137, complete in this genome)]
Step 1: L-Phenylalanine <=> trans-Cinnamate. Reaction R00697 (9309209, 9312266, 9317554, 9318728), as in step 1 of module M00039.
Step 2: trans-Cinnamate <=> 4-Coumarate. Reaction R02253 (9317181), as in step 2 of module M00039.
Step 3: 4-Coumarate <=> p-Coumaroyl-CoA. Reaction R01616 (9302623, 9306078, 9308807, 9319361, 9321496, 9322511, 9324368, 9327714), as in step 4 of module M00039.
Step 4: p-Coumaroyl-CoA <=> Naringenin chalcone. p-Coumaroyl-CoA + 3 Malonyl-CoA <=> Naringenin chalcone + 4 CoA + 3 CO2 (R01613, EC 2.3.1.74). Catalysed by chalcone synthase: 9309706.
Step 5: Naringenin chalcone <=> Naringenin. Naringenin <=> Naringenin chalcone (R02446, EC 5.5.1.6). Catalysed by chalcone isomerase: 9309271, 9314087.

[Tyrosine degradation, tyrosine => homogentisate (module M00044, complete in this genome)]
Step 1: L-Tyrosine <=> 3-(4-Hydroxyphenyl)pyruvate. L-Tyrosine + 2-Oxoglutarate <=> 3-(4-Hydroxyphenyl)pyruvate + L-Glutamate (R00734, EC 2.6.1.1, 2.6.1.5, 2.6.1.9). Catalysed by aspartate aminotransferase, chloroplastic: 9305371; tyrosine aminotransferase: 110226039, 9302085, 9305575, 9305843, 9306540, 9314873; histidinol-phosphate aminotransferase: 9323464; aspartate aminotransferase, cytoplasmic: 9307549, 9307962, 9322519; aspartate aminotransferase, mitochondrial: 9317213; bifunctional aspartate aminotransferase and glutamate/aspartate-prephenate aminotransferase: 9316505.
Step 2: 3-(4-Hydroxyphenyl)pyruvate <=> Homogentisate. 3-(4-Hydroxyphenyl)pyruvate + Oxygen <=> Homogentisate + CO2 (R02521, EC 1.13.11.27). Catalysed by 4-hydroxyphenylpyruvate dioxygenase: 9325674.
Step 3: Homogentisate <=> 4-Maleylacetoacetate. Homogentisate + Oxygen <=> 4-Maleylacetoacetate (R02519, EC 1.13.11.5). Catalysed by homogentisate 1,2-dioxygenase: 9300377.
Step 4: 4-Maleylacetoacetate <=> 4-Fumarylacetoacetate (R03181, EC 5.2.1.2). Catalysed by maleylacetoacetate isomerase: 9311190, 9311191.
Step 5: 4-Fumarylacetoacetate <=> Acetoacetate + Fumarate. Acetoacetate + Fumarate <=> 4-Fumarylacetoacetate + H2O (R01364, EC 3.7.1.2). Catalysed by fumarylacetoacetase: 9325975.

[NAD biosynthesis, aspartate => quinolinate => NAD (module M00115, complete in this genome)]
Step 1: L-Aspartate <=> Iminoaspartate. L-Aspartate + Oxygen <=> Iminoaspartate + Hydrogen peroxide (R00481, EC 1.4.3.16). Catalysed by L-aspartate oxidase: 9309759.
Step 2: Iminoaspartate <=> Quinolinate. Quinolinate + 2 H2O + Orthophosphate <=> Iminoaspartate + Glycerone phosphate (R04292, EC 2.5.1.72). Catalysed by quinolinate synthase: 9300121.
Step 3: Quinolinate <=> Nicotinate D-ribonucleotide. Nicotinate D-ribonucleotide + Diphosphate + CO2 <=> Quinolinate + 5-Phospho-alpha-D-ribose 1-diphosphate (R03348, EC 2.4.2.19). Catalysed by nicotinate-nucleotide pyrophosphorylase (carboxylating): 9311137.
Step 4: Nicotinate D-ribonucleotide <=> Deamino-NAD+. ATP + Nicotinate D-ribonucleotide <=> Diphosphate + Deamino-NAD+ (R03005, EC 2.7.7.1, 2.7.7.18). Catalysed by nicotinamide mononucleotide adenylyltransferase: 9302189.
Step 5: Deamino-NAD+ <=> NAD+. ATP + Deamino-NAD+ + L-Glutamine + H2O <=> AMP + Diphosphate + NAD+ + L-Glutamate (R00257, EC 6.3.5.1). Catalysed by NAD+ synthase (glutamine-hydrolysing): 9330549.

[Biotin biosynthesis, pimeloyl-ACP/CoA => biotin (module M00123, complete in this genome)]
Step 1: Pimeloyl-[acyl-carrier protein] <=> 8-Amino-7-oxononanoate. Pimeloyl-[acyl-carrier protein] + L-Alanine <=> 8-Amino-7-oxononanoate + Acyl-carrier protein + CO2 (R10124, EC 2.3.1.47). Catalysed by 8-amino-7-oxononanoate synthase: 9309227.
Step 2: New starting compound: Pimeloyl-CoA <=> 8-Amino-7-oxononanoate. Pimeloyl-CoA + L-Alanine <=> 8-Amino-7-oxononanoate + CoA + CO2 (R03210, EC 2.3.1.47). Catalysed by 8-amino-7-oxononanoate synthase: 9309227.
Step 3: 8-Amino-7-oxononanoate <=> 7,8-Diaminononanoate. S-Adenosyl-L-methionine + 8-Amino-7-oxononanoate <=> S-Adenosyl-4-methylthio-2-oxobutanoate + 7,8-Diaminononanoate (R03231, EC 2.6.1.62). Catalysed by bifunctional dethiobiotin synthetase / spermidine---8-amino-7-oxononanoate transaminase: 9302294.
Step 4: 7,8-Diaminononanoate <=> Dethiobiotin. ATP + 7,8-Diaminononanoate + CO2 <=> ADP + Orthophosphate + Dethiobiotin (R03182, EC 6.3.3.3). Catalysed by bifunctional dethiobiotin synthetase / spermidine---8-amino-7-oxononanoate transaminase: 9302294.
Step 5: Dethiobiotin <=> Biotin. Dethiobiotin + Sulfur donor + 2 S-Adenosyl-L-methionine + 2 e- + 2 H+ <=> Biotin + 2 L-Methionine + 2 5'-Deoxyadenosine (R01078, EC 2.8.1.6). Catalysed by biotin synthase: 9317964.

[Sphingosine biosynthesis (module M00099, complete in this genome)]
Step 1: Palmitoyl-CoA <=> 3-Dehydrosphinganine. Palmitoyl-CoA + L-Serine <=> 3-Dehydrosphinganine + CoA + CO2 (R01281, EC 2.3.1.50). Catalysed by serine palmitoyltransferase: 9305108, 9308135, 9313700.
Step 2: 3-Dehydrosphinganine <=> Sphinganine. Sphinganine + NADP+ <=> 3-Dehydrosphinganine + NADPH + H+ (R02978, EC 1.1.1.102). Catalysed by 3-dehydrosphinganine reductase: 9307940, 9320622.
Step 3: Sphinganine <=> Dihydroceramide. Acyl-CoA + Sphinganine <=> CoA + Dihydroceramide (R06517, EC 2.3.1.291). Catalysed by ceramide synthase: 9321369.
Step 4: Dihydroceramide <=> N-Acylsphingosine. Dihydroceramide + 2 Ferrocytochrome b5 + Oxygen + 2 H+ <=> N-Acylsphingosine + 2 Ferricytochrome b5 + 2 H2O (R06519, EC 1.14.19.17). Catalysed by sphingolipid 4-desaturase/C4-monooxygenase: 9308788.
Step 5: N-Acylsphingosine <=> Sphingosine. N-Acylsphingosine + H2O <=> Fatty acid + Sphingosine (R01494, EC 3.5.1.23). Catalysed by neutral ceramidase: 9302381, 9317625, 9325708.

[N-glycan precursor trimming (module M00073, complete in this genome)]
Step 1: (Glc)3 (GlcNAc)2 (Man)9 (Asn)1 <=> (Glc)2 (GlcNAc)2 (Man)9 (Asn)1. H2O + G00009 <=> beta-D-Glucose + G00171 (R05979, EC 3.2.1.106). Catalysed by mannosyl-oligosaccharide glucosidase: 9324664, 9329518.
Step 2: (Glc)2 (GlcNAc)2 (Man)9 (Asn)1 <=> (Glc)1 (GlcNAc)2 (Man)9 (Asn)1. H2O + G00171 <=> D-Glucose + G00010 (R05980, EC 3.2.1.207). Catalysed by mannosyl-oligosaccharide alpha-1,3-glucosidase: 9302651.
Step 3: (Glc)1 (GlcNAc)2 (Man)9 (Asn)1 <=> (GlcNAc)2 (Man)9 (Asn)1. H2O + G00010 <=> D-Glucose + G00011 (R05981, EC 3.2.1.207). Catalysed by mannosyl-oligosaccharide alpha-1,3-glucosidase: 9302651.
Step 4: (GlcNAc)2 (Man)9 (Asn)1 <=> (GlcNAc)2 (Man)8 (Asn)1. H2O + G00011 <=> D-Mannose + G10694 (R06722, EC 3.2.1.209). Catalysed by endoplasmic reticulum Man9GlcNAc2 1,2-alpha-mannosidase: 9326907.
Step 5: (GlcNAc)2 (Man)8 (Asn)1 <=> (GlcNAc)2 (Man)5 (Asn)1. G10694 + 3 H2O <=> G00012 + 3 D-Mannose (R12479, EC 3.2.1.113). Catalysed by mannosyl-oligosaccharide alpha-1,2-mannosidase: 9321489, 9327708.

[Glycogen biosynthesis, glucose-1P => glycogen/starch (module M00854, complete in this genome)]
Step 1: D-Glucose 1-phosphate <=> UDP-glucose. UTP + D-Glucose 1-phosphate <=> Diphosphate + UDP-glucose (R00289, EC 2.7.7.64, 2.7.7.9). Catalysed by UTP--glucose-1-phosphate uridylyltransferase: 9309889, 9320432; UDP-sugar pyrophosphorylase: 9301995; UTP---glucose-1-phosphate uridylyltransferase: 9312416.
